777.26 (emmamglass/PATHGENN): Purine metabolism
Organism: Coxiella burnetii
63 reactions and 61 genes.
The model file names no subsystems; reactions are grouped by the subsystem or pathway that their identifiers have in BiGG, VMH, KEGG or MetaCyc, so a group may be only a fragment of its pathway.
Gene identifiers with a prefix, such as cbu:CBU_0700, appear to be sequence matches in KEGG and can belong to other species.

1. Sulfate Adenylyltransferase (rxn33490_c), EC 2.7.7.4
   APS + PPi → Sulfate + ATP  (cytosol)
   Genes: cbu:CBU_0700 or pmob:HG718_01310 or nio:NITINOP_1277 or rpd:RPD_1153 or sno:Snov_3279 or pagc:BEE12_02805 or pga:PGA1_c24800 or rpe:RPE_1761

2. Adenylylsulfate Kinase (rxn27688_c), EC 2.7.1.25
   ATP + APS ⇌ 3-phosphoadenylylsulfate + ADP + H+  (cytosol)
   Genes: pmob:HG718_01310 or nio:NITINOP_1277 or rpd:RPD_1153 or sno:Snov_3279 or rpe:RPE_1761

3. XTP pyrophosphohydrolase (rxn01962_c), EC 3.6.1.-, 3.6.1.19, 3.6.1.66
   XTP + H2O → XMP + PPi + 2 H+  (cytosol)
   Genes: cst:CLOST_0588 or cbu:CBU_0043

4. Xanthosine 5'-Phosphate Phosphohydrolase (rxn33762_c), EC 3.1.3.5
   H2O + XMP → Xanthosine + Phosphate  (cytosol)
   Genes: bana:BARAN1_0251 or cbu:CBU_1671 or cbs:COXBURSA331_A1377

5. IMP dehydrogenase (rxn27944_c), EC 1.1.1.205
   H2O + NAD + IMP ⇌ NADH + H+ + XMP  (cytosol)
   Genes: mfv:Mfer_0194 or cbu:CBU_1342 or metf:CFE53_00535 or cure:CUREO_0301

6. Gmp Synthetase (rxn27919_c), EC 6.3.4.1, 6.3.5.2
   ATP + NH3 + XMP → PPi + AMP + 3 H+ + GMP  (cytosol)
   Genes: cbu:CBU_0769 or cbu:CBU_1341

7. 5'-AMP nucleotidase (rxn30908_c), EC 3.1.3.5
   H2O + GMP ⇌ Guanosine + Phosphate  (cytosol)
   Genes: bana:BARAN1_0251 or cbu:CBU_1671 or cbs:COXBURSA331_A1377

8. Guanosine 3',5'-Cyclic Phosphate 5'-Nucleotidohydrolase, Nucleus (rxn35440_c), EC 3.1.4.17, 3.1.4.35
   H2O + cGMP ⇌ H+ + GMP  (cytosol)
   Genes: cbd:CBUD_1625

9. Guanylate Kinase (rxn32176_c), EC 2.7.4.8
   ATP + H+ + GMP ⇌ ADP + GDP  (cytosol)
   Genes: cbu:CBU_0301

10. GMP synthase (rxn38134_c), EC 6.3.5.2
   H2O + ATP + L-Glutamine + XMP → PPi + AMP + L-Glutamate + 3 H+ + GMP  (cytosol)
   Genes: cbu:CBU_0769 or cbu:CBU_1341

11. GTP diphosphohydrolase (diphosphate-forming) (rxn33568_c), EC 3.6.1.19, 3.6.1.8
   H2O + GTP → GMP + PPi + 2 H+  (cytosol)
   Genes: cst:CLOST_0588 or cbu:CBU_0043

12. 5-carboxyamino-1-(5-phospho-D-ribosyl)imidazole carboxymutase (rxn05115_c), EC 5.4.99.18
   5'-Phosphoribosyl-4-carboxy-5-aminoimidazole → 5-phosphoribosyl-5-carboxyaminoimidazole + H+  (cytosol)
   Genes: cbu:CBU_2002

13. 2'-Deoxyguanosine 5'-diphosphate:oxidized-thioredoxin (rxn30429_c), EC 1.17.4.1
   GDP + trdrd ⇌ dGDP + H2O + trdox  (cytosol)
   Genes: cbu:CBU_1554 or cbu:CBU_1553

14. dATP:pyruvate O2-phosphotransferase (rxn35430_c), EC 2.7.1.40
   Phosphoenolpyruvate + H+ + dGDP ⇌ Pyruvate + dGTP  (cytosol)
   Genes: cbs:COXBURSA331_A1978

15. GTP:pyruvate 2-O-phosphotransferase (rxn35442_c), EC 2.7.1.40
   GDP + Phosphoenolpyruvate + H+ ⇌ Pyruvate + GTP  (cytosol)
   Genes: cbs:COXBURSA331_A1978

16. dATP:pyruvate 2-O-phosphotransferase (rxn35439_c), EC 2.7.1.40
   Phosphoenolpyruvate + H+ + dADP ⇌ dATP + Pyruvate  (cytosol)
   Genes: cbs:COXBURSA331_A1978

17. Dadp Phosphotransferase (rxn31847_c), EC 2.7.4.6
   ATP + dADP ⇌ ADP + dATP  (cytosol)
   Genes: cbu:CBU_1258

18. 2'-Deoxyguanosine 5'-triphosphate diphosphohydrolase (rxn32974_c), EC 3.6.1.-, 3.6.1.19
   dGTP + H2O → dGMP + PPi + 2 H+  (cytosol)
   Genes: cst:CLOST_0588 or cbu:CBU_0043

19. 2'-Deoxyguanosine 5'-monophosphate phosphohydrolase (rxn32378_c), EC 3.1.3.5
   H2O + dGMP → Deoxyguanosine + Phosphate  (cytosol)
   Genes: bana:BARAN1_0251 or cbu:CBU_1671 or cbs:COXBURSA331_A1377

20. Dgmp Phosphotransferase (rxn32939_c), EC 2.7.4.12, 2.7.4.8
   ATP + H+ + dGMP ⇌ ADP + dGDP  (cytosol)
   Genes: cbu:CBU_0301

21. Dgdp Phosphotransferase (rxn33383_c), EC 2.7.4.6
   ATP + dGDP ⇌ ADP + dGTP  (cytosol)
   Genes: cbu:CBU_1258

22. 2'-Deoxyadenosine 5'-diphosphate:oxidized-thioredoxin (rxn30428_c), EC 1.17.4.1
   ADP + trdrd ⇌ dADP + H2O + trdox  (cytosol)
   Genes: cbu:CBU_1554 or cbu:CBU_1553

23. Atp:Damp Phosphotransferase (rxn32473_c), EC 2.7.4.11, 2.7.4.3
   ATP + H+ + dAMP ⇌ ADP + dADP  (cytosol)
   Genes: cbu:CBU_0454

24. 5'-Nucleotidase (rxn31973_c), EC 3.1.3.5
   H2O + AMP → Adenosine + Phosphate  (cytosol)
   Genes: bana:BARAN1_0251 or cbu:CBU_1671 or cbs:COXBURSA331_A1377

25. Adenylate Cyclase, Nucleus (rxn35429_c), EC 4.6.1.1
   ATP → PPi + H+ + cAMP  (cytosol)
   Genes: bof:FQV39_14950 or rhl:LPU83_pLPU83d0820 or cbc:CbuK_0934 or lfs:HFV01_24045 or cbd:CBUD_1171 or lil:LA_2834 or laj:A0128_02675 or cbs:COXBURSA331_A0863 or fri:FraEuI1c_6737

26. Adenosine 3',5'-Phosphate 5'-Nucleotidohydrolase, Nucleus (rxn35432_c), EC 3.1.4.17, 3.1.4.53
   H2O + cAMP → AMP + H+  (cytosol)
   Genes: cbu:CBUA0032 or cbd:CBUD_1625

27. Guanylate Cyclase, Nucleus (rxn35443_c), EC 4.6.1.1, 4.6.1.2
   GTP → cGMP + PPi + H+  (cytosol)
   Genes: bof:FQV39_14950 or rhl:LPU83_pLPU83d0820 or cbc:CbuK_0934 or lfs:HFV01_24045 or cbd:CBUD_1171 or lil:LA_2834 or laj:A0128_02675 or cbs:COXBURSA331_A0863 or fri:FraEuI1c_6737

28. Hypoxanthine Phosphoribosyltransferase (rxn32969_c), EC 2.4.2.8
   HYXN + PRPP → PPi + H+ + IMP  (cytosol)
   Genes: cbu:CBU_1074

29. 5'-AMP nucleotidase (rxn30907_c), EC 3.1.3.5, 3.1.3.99
   H2O + IMP ⇌ Inosine + Phosphate  (cytosol)
   Genes: bana:BARAN1_0251 or cbu:CBU_1671 or cbs:COXBURSA331_A1377

30. ADENYLOSUCCINATE-SYNTHASE-RXN (rxn27686_c), EC 6.3.4.4
   GTP + L-Aspartate + IMP → Adenylosuccinate + Phosphate + GDP + 2 H+  (cytosol)
   Genes: cbu:CBU_0998

31. 6-N-(1,2-dicarboxyethyl)AMP AMP-lyase (rxn27708_c), EC 4.3.2.2
   Adenylosuccinate ⇌ AMP + Fumarate  (cytosol)
   Genes: cbu:CBU_0824

32. 6-N-(1,2-Dicarboxyethyl)Amp Amp-Lyase (rxn35698_c), EC 4.3.2.2
   SAICAR ⇌ Fumarate + AICAR  (cytosol)
   Genes: cbu:CBU_0824

33. 10-Formyltetrahydrofolate:5'-phosphoribosyl-5-amino-4- (rxn27692_c), EC 2.1.2.3
   10-Formyltetrahydrofolate + AICAR ⇌ FAICAR + Tetrahydrofolate  (cytosol)
   Genes: cbu:CBU_0336

34. Phosphoribosylglycinamide Formyltransferase (rxn32750_c), EC 2.1.2.2
   10-Formyltetrahydrofolate + GAR ⇌ H+ + Tetrahydrofolate + N-Formyl-GAR  (cytosol)
   Genes: cbs:COXBURSA331_A1929

35. Phosphoribosylformylglycinamidine Synthase (rxn32174_c), EC 6.3.5.3
   N-Formyl-GAR + H2O + ATP + L-Glutamine → 5'-Phosphoribosylformylglycinamidine + ADP + Phosphate + L-Glutamate + H+  (cytosol)
   Genes: cbu:CBU_0631 or hco:LOKO_01542

36. Phosphoribosylformylglycinamidine Cyclo-Ligase (rxn32851_c), EC 6.3.3.1
   ATP + 5'-Phosphoribosylformylglycinamidine ⇌ AIR + ADP + Phosphate + H+  (cytosol)
   Genes: cbs:COXBURSA331_A1928

37. IMP 1,2-hydrolase (decyclizing) (rxn30710_c), EC 2.1.2.3, 3.5.4.10
   FAICAR → H2O + IMP  (cytosol)
   Genes: cbu:CBU_0336

38. ADENPRIBOSYLTRAN-RXN (rxn38024_c), EC 2.4.2.7, 2.4.2.8
   Adenine + PRPP → PPi + AMP + H+  (cytosol)
   Genes: cbu:CBU_1074 or syf:Synpcc7942_2454

39. Diphosphate 5-Phospho-Alpha-D-Ribosyltransferase (rxn32386_c), EC 2.4.2.22, 2.4.2.7, 2.4.2.8
   PRPP + Guanine → PPi + H+ + GMP  (cytosol)
   Genes: cbu:CBU_1074 or syf:Synpcc7942_2454

40. Gtp Diphosphokinase (rxn33193_c), EC 2.7.6.5
   ATP + GTP ⇌ AMP + 2 H+ + Guanosine 5'-triphosphate,3'-diphosphate  (cytosol)
   Genes: cbu:CBU_1375 or cbu:CBU_0303

41. Guanosine-5'-Triphosphate,3'-Diphosphate Pyrophosphatase (rxn33412_c), EC 3.6.1.11, 3.6.1.40
   Guanosine 5'-triphosphate,3'-diphosphate + H2O → Guanosine 3',5'-bis(diphosphate) + Phosphate + H+  (cytosol)
   Genes: tid:Thein_0147 or cthi:THC_1650

42. Guanosine-3',5'-bis(diphosphate) 3'-pyrophosphohydrolase (rxn33062_c), EC 3.1.7.2
   H2O + Guanosine 3',5'-bis(diphosphate) → PPi + GDP  (cytosol)
   Genes: cbu:CBU_0303

43. Adenylokinase (rxn27685_c), EC 2.7.4.3
   ATP + AMP + H+ ⇌ 2 ADP  (cytosol)
   Genes: cbu:CBU_0454

44. 3.6.4.9-RXN (rxn38233_c), EC 3.6.1.15, 3.6.1.3, 3.6.1.5
   H2O + ATP → ADP + Phosphate + H+  (cytosol)
   Genes: cbs:COXBURSA331_A1690

45. ATP:IDP phosphotransferase (rxn33573_c), EC 2.7.4.6
   ATP + IDP ⇌ ADP + ITP  (cytosol)
   Genes: cbu:CBU_1258

46. Inosine 5'-triphosphate pyrophosphohydrolase (rxn32148_c), EC 3.6.1.-, 3.6.1.19, 3.6.1.8
   ITP + H2O → IMP + PPi + 2 H+  (cytosol)
   Genes: cst:CLOST_0588 or cbu:CBU_0043

47. ATP:ADP phosphatransferase (rxn14393_c)
   →
   Genes: cbu:CBU_1258 Closed in the default model.

48. Gdp Phosphotransferase (rxn33024_c), EC 2.7.4.6
   ATP + GDP ⇌ ADP + GTP  (cytosol)
   Genes: cbu:CBU_1258

49. Atp:Didp Phosphotransferase (rxn02517_c), EC 2.7.4.6
   dIDP + ATP ⇌ dITP + ADP  (cytosol)
   Genes: cbu:CBU_1258

50. 2'-Deoxyinosine-5'-triphosphate pyrophosphohydrolase (rxn02518_c), EC 3.6.1.-, 3.6.1.19
   dITP + H2O → dIMP + PPi + 2 H+  (cytosol)
   Genes: cst:CLOST_0588 or cbu:CBU_0043

51. Guanine Deaminase (rxn33256_c), EC 3.5.4.3
   H2O + H+ + Guanine → NH3 + XAN  (cytosol)
   Genes: cbu:CBU_0415

52. Xmp:Pyrophosphate Phosphoribosyltransferase (rxn33365_c), EC 2.4.2.22, 2.4.2.8
   XAN + PRPP → PPi + H+ + XMP  (cytosol)
   Genes: cbu:CBU_1074

53. Xanthosine:Orthophosphate Ribosyltransferase (rxn33382_c), EC 2.4.2.-, 2.4.2.1
   XAN + Ribose 1-phosphate → Phosphate + Xanthosine  (cytosol)
   Genes: cbu:CBU_0016

54. Adp-Ribose Pyrophosphatase (rxn28560_c), EC 3.6.1.-, 3.6.1.13, 3.6.1.21
   ADPribose + H2O → AMP + 2 H+ + ribose-5-phosphate  (cytosol)
   Genes: cbu:CBU_0598

55. Glutamine Ribosylpyrophosphate 5-Phosphate Amidotransferase (rxn28100_c), EC 2.4.2.14
   H2O + L-Glutamine + PRPP → PPi + L-Glutamate + H+ + 5-Phosphoribosylamine  (cytosol)
   Genes: cbd:CBUD_0961 or tsa:AciPR4_3811

56. Phosphoribosylglycinamide Synthetase (rxn27916_c), EC 6.3.4.13
   5-Phosphoribosylamine + ATP + Glycine → GAR + ADP + Phosphate + H+  (cytosol)
   Genes: cbc:CbuK_0524

57. APS:ATP adenylyltransferase (rxn35431_c), EC 2.7.7.53
   ATP + APS → Sulfate + H+ + AppppA  (cytosol)
   Genes: pho:PH1001

58. Bis(5'-Nucleosyl)-Tetraphosphatase (Symmetrical) (rxn35438_c), EC 3.6.1.41
   AppppA + H2O ⇌ 2 ADP  (cytosol)
   Genes: cbu:CBU_1987 or dia:Dtpsy_1064

59. ADP:ATP adenylyltransferase (rxn35428_c), EC 2.7.7.53
   ATP + ADP → Phosphate + H+ + AppppA  (cytosol)
   Genes: pho:PH1001

60. Phosphoribosylaminoimidazole-Succinocarboxamide Synthetase (rxn37546_c), EC 6.3.2.6
   ATP + L-Aspartate + 5'-Phosphoribosyl-4-carboxy-5-aminoimidazole → ADP + Phosphate + 2 H+ + SAICAR  (cytosol)
   Genes: cbu:CBU_1220

61. 1-(5'-Phosphoribosyl)-5-Amino-4-Imidazolecarboxamide:Pyrophosphate Phosphoribosyltransferase (rxn03039_c), EC 2.4.2.7
   5-Amino-4-imidazolecarboxyamide + PRPP → AICAR + PPi + H+  (cytosol)
   Genes: syf:Synpcc7942_2454

62. 2'-Deoxyadenosine 5'-monophosphate phosphohydrolase (rxn33474_c), EC 3.1.3.5
   dAMP + H2O → Deoxyadenosine + Phosphate  (cytosol)
   Genes: bana:BARAN1_0251 or cbu:CBU_1671 or cbs:COXBURSA331_A1377

63. ATP:deoxyadenosine 5'-phosphotransferase (rxn01508_c), EC 2.7.1.76
   ATP + Deoxyadenosine ⇌ ADP + H+ + dAMP  (cytosol)

Genes: cbu:CBUA0032, cbd:CBUD_1625, cbu:CBU_0700, pmob:HG718_01310, nio:NITINOP_1277, rpd:RPD_1153, sno:Snov_3279, pagc:BEE12_02805, pga:PGA1_c24800, rpe:RPE_1761, cst:CLOST_0588, cbu:CBU_0043, cbu:CBU_2002, cbc:CbuK_0524, cbu:CBU_1554, cbu:CBU_1553, cbu:CBU_1987, dia:Dtpsy_1064, bana:BARAN1_0251, cbu:CBU_1671, cbs:COXBURSA331_A1377, bof:FQV39_14950, rhl:LPU83_pLPU83d0820, cbc:CbuK_0934, lfs:HFV01_24045, cbd:CBUD_1171, lil:LA_2834, laj:A0128_02675, cbs:COXBURSA331_A0863, fri:FraEuI1c_6737, tid:Thein_0147, cthi:THC_1650, cbu:CBU_0998, mfv:Mfer_0194, cbu:CBU_1342, metf:CFE53_00535, cure:CUREO_0301, cbu:CBU_1074, syf:Synpcc7942_2454, cbu:CBU_0336, cbu:CBU_0769, cbu:CBU_1341, cbu:CBU_0824, cbs:COXBURSA331_A1978, cbu:CBU_1375, cbu:CBU_0303, cbu:CBU_0454, cbs:COXBURSA331_A1690, cbu:CBU_1258, cbu:CBU_0415, cbu:CBU_0598, cbu:CBU_0631, hco:LOKO_01542, cbd:CBUD_0961, tsa:AciPR4_3811, cbs:COXBURSA331_A1929, pho:PH1001, cbu:CBU_1220, cbu:CBU_0016, cbs:COXBURSA331_A1928, cbu:CBU_0301